One subsystem of Path2Models BMID000000142121, a genome-scale metabolic model of Bacillus subtilis XF-1: 38 reactions and 42 genes.
The model assigns no subsystems; reactions are grouped by the KEGG pathway of their KEGG reaction, so a group may be only a fragment of its pathway. Arrows are two-way because the pipeline did not curate directions.

reaction | equation | compartment | EC | gene rule | PMID
UDP-glucose 4-epimerase | UDP-D-glucose(2-) ⇌ UDP-alpha-D-galactose | intracellular | 5.1.3.2 | C663_3802 | -
ATP:D-galactose 1-phosphotransferase | H(+) + alpha-D-galactose 1-phosphate(2-) + ADP ⇌ ATP + D-galactopyranose | intracellular | 2.7.1.6 | C663_3727 | -
UDP-N-acetyl-D-glucosamine 2-epimerase | H2O + UDP-N-acetyl-alpha-D-glucosamine(2-) ⇌ H(+) + UDP + N-acetyl-alpha-D-mannosamine | intracellular | 3.2.1.-, 3.2.1.183, 5.1.3.14 | C663_3452 | -
phosphoenolpyruvate:N-acetyl-D-mannosamine C-(1-carboxyvinyl)transferase (phosphate-hydrolysing, 2-carboxy-2-oxoethyl-forming) | H2O + N-acetyl-alpha-D-mannosamine + phosphoenolpyruvate ⇌ N-acetylneuraminate + phosphate | intracellular | 2.5.1.56, 4.1.3.19 | C663_3694 | -
N-Acetyl-D-glucosamine-6-phosphate amidohydrolase | H2O + N-acetyl-D-glucosamine 6-phosphate ⇌ acetate + 2-ammonio-2-deoxy-D-glucopyranose 6-phosphate(1-) | intracellular | 3.5.1.25 | C663_3390 | -
L-glutamine:D-fructose-6-phosphate isomerase (deaminating) | L-glutamine zwitterion + beta-D-fructofuranose 6-phosphate(2-) ⇌ 2-ammonio-2-deoxy-D-glucopyranose 6-phosphate(1-) + L-glutamate | intracellular | 2.6.1.16 | C663_0177 or C663_0224 or C663_0988 or C663_3391 | -
D-glucosamine-6-phosphate aminohydrolase (ketol isomerizing) | H2O + 2-ammonio-2-deoxy-D-glucopyranose 6-phosphate(1-) ⇌ NH4(+) + beta-D-fructofuranose 6-phosphate(2-) | intracellular | 3.5.99.6 | C663_0224 or C663_3391 or C663_0988 or C663_0177 | -
alpha-D-Glucose 6-phosphate ketol-isomerase | beta-D-fructofuranose 6-phosphate(2-) ⇌ alpha-D-glucose 6-phosphate(2-) | intracellular | 5.3.1.9 | C663_2994 | -
Protein-N(pai)-phosphohistidine:sugar N(pai)-phosphotransferase | 2 H(+) + alpha-D-glucose 6-phosphate(2-) + Protein histidine ⇌ D-glucopyranose + Protein N(pi)-phospho-L-histidine | intracellular | 2.7.1.69 | C663_2096 | -
Protein-N(pai)-phosphohistidine:sugar N(pai)-phosphotransferase | 2 H(+) + D-mannopyranose 6-phosphate(2-) + Protein histidine ⇌ D-mannopyranose + Protein N(pi)-phospho-L-histidine | intracellular | 2.7.1.69 | C663_2538 or C663_2539 | -
Protein-N(pai)-phosphohistidine:sugar N(pai)-phosphotransferase | 2 H(+) + N-acetyl-beta-muramate 6-phosphate + Protein histidine ⇌ N-acetylmuramate + Protein N(pi)-phospho-L-histidine | intracellular | 2.7.1.69 | C663_2096 | -
Protein-N(pai)-phosphohistidine:sugar N(pai)-phosphotransferase | 2 H(+) + 2-ammonio-2-deoxy-D-glucopyranose 6-phosphate(1-) + Protein histidine ⇌ 2-ammonio-2-deoxy-D-glucopyranose + Protein N(pi)-phospho-L-histidine | intracellular | 2.7.1.69 | C663_1432 | -
Protein-N(pai)-phosphohistidine:sugar N(pai)-phosphotransferase | 2 H(+) + N-acetyl-D-glucosamine 6-phosphate + Protein histidine ⇌ N-acetyl-D-glucosamine + Protein N(pi)-phospho-L-histidine | intracellular | 2.7.1.69 | C663_0794 | -
chitobiose N-acetylglucosaminohydrolase | N,N'-diacetylchitobiose + H2O ⇌ 2 N-acetyl-D-glucosamine | intracellular | 3.2.1.52 | C663_0165 | -
ATP:D-mannose 6-phosphotransferase | H(+) + D-mannopyranose 6-phosphate(2-) + ADP ⇌ D-mannopyranose + ATP | intracellular | 2.7.1.1, 2.7.1.7 | C663_2538 or C663_2539 | -
alpha-D-Glucose 1-phosphate 1,6-phosphomutase | alpha-D-glucose 6-phosphate(2-) ⇌ alpha-D-glucose 1-phosphate(2-) | intracellular | 5.4.2.10, 5.4.2.2, 5.4.2.5, 5.4.2.6, 5.4.2.8 | C663_0954 | -
UTP:alpha-D-glucose-1-phosphate uridylyltransferase | H(+) + diphosphate(3-) + UDP-D-glucose(2-) ⇌ H(+) + UTP (3-) + alpha-D-glucose 1-phosphate(2-) | intracellular | 2.7.7.9 | C663_1874 or C663_2934 | -
CTP:alpha-D-glucose-1-phosphate cytidylyltransferase | H(+) + diphosphate(3-) + CDP-D-glucose(2-) ⇌ H(+) + CTP(3-) + alpha-D-glucose 1-phosphate(2-) | intracellular | 2.7.7.33 | C663_0753 | -
ATP:alpha-D-glucose-1-phosphate adenylyltransferase | H(+) + ATP + alpha-D-glucose 1-phosphate(2-) ⇌ diphosphate(3-) + ADP-D-glucose | intracellular | 2.7.7.27 | C663_2946 | -
UTP:N-acetyl-alpha-D-glucosamine-1-phosphate uridylyltransferase | H(+) + diphosphate(3-) + UDP-N-acetyl-alpha-D-glucosamine(2-) ⇌ H(+) + UTP (3-) + N-acetyl-alpha-D-glucosamine 1-phosphate(2-) | intracellular | 2.7.7.23 | C663_0051 | -
Acetyl-CoA:D-glucosamine-1-phosphate N-acetyltransferase | H(+) + CoA + N-acetyl-alpha-D-glucosamine 1-phosphate(2-) ⇌ acetyl-CoA(4-) + alpha-D-glucosamine 1-phosphate(1-) | intracellular | 2.3.1.157 | C663_0051 | -
acetyl-CoA:D-glucosamine-6-phosphate N-acetyltransferase | H(+) + CoA + N-acetyl-D-glucosamine 6-phosphate ⇌ acetyl-CoA(4-) + 2-ammonio-2-deoxy-D-glucopyranose 6-phosphate(1-) | intracellular | 2.3.1.4 | C663_3390 | -
D-Glucosamine 1-phosphate 1,6-phosphomutase | alpha-D-glucosamine 1-phosphate(1-) ⇌ 2-ammonio-2-deoxy-D-glucopyranose 6-phosphate(1-) | intracellular | 5.4.2.10, 5.4.2.2 | C663_0176 | -
ATP:alpha-D-glucose 6-phosphotransferase | H(+) + alpha-D-glucose 6-phosphate(2-) + ADP ⇌ ATP + alpha-D-glucose | intracellular | 2.7.1.1, 2.7.1.2 | C663_2369 | -
Polyphosphate:D-glucose 6-phosphotransferase | an oligophosphate + alpha-D-glucose ⇌ an oligophosphate + alpha-D-glucose 6-phosphate(2-) | intracellular | 2.7.1.63 | C663_2369 | -
ATP:D-fructose 6-phosphotransferase | H(+) + ADP + beta-D-fructofuranose 6-phosphate(2-) ⇌ beta-D-fructofuranose + ATP | intracellular | 2.7.1.1, 2.7.1.4 | C663_0569 or C663_0635 | -
D-mannose-6-phosphate aldose-ketose-isomerase | beta-D-fructofuranose 6-phosphate(2-) ⇌ D-mannopyranose 6-phosphate(2-) | intracellular | 5.3.1.8 | C663_0570 or C663_1233 or C663_3473 | -
UDP-N-acetyl-D-glucosamine 2-epimerase | UDP-N-acetyl-alpha-D-glucosamine(2-) ⇌ UDP-N-acetyl-alpha-D-mannosamine | intracellular | 5.1.3.14 | C663_3452 | -
Phosphoenolpyruvate:UDP-N-acetyl-D-glucosamine 1-carboxyvinyl-transferase | UDP-N-acetyl-alpha-D-glucosamine(2-) + phosphoenolpyruvate ⇌ UDP-N-acetyl-3-O-(1-carboxylatovinyl)-alpha-D-glucosamine + phosphate | intracellular | 2.5.1.7 | C663_3575 or C663_3610 | -
UDP-N-acetylmuramate:NADP+ oxidoreductase | H(+) + NADH(2-) + UDP-N-acetyl-3-O-(1-carboxylatovinyl)-alpha-D-glucosamine ⇌ UDP-N-acetyl-alpha-D-muramate + NAD(+) | intracellular | 1.1.1.158 | C663_1567 | -
UDP-glucose:NAD+ 6-oxidoreductase | H2O + UDP-D-glucose(2-) + 2 NAD(+) ⇌ 3 H(+) + 2 NADH(2-) + UDP-alpha-D-glucuronate(3-) | intracellular | 1.1.1.22 | C663_2935 or C663_3443 or C663_3514 | -
UDP-N-acetyl-D-glucosamine:NAD+ 6-oxidoreductase | H2O + UDP-N-acetyl-alpha-D-glucosamine(2-) + 2 NAD(+) ⇌ 3 H(+) + 2 NADH(2-) + UDP-N-2-acetamido-2-deoxy-alpha-D-glucuronate | intracellular | 1.1.1.136 | C663_3267 | -
UDP-N-acetylmuramate:NADP+ oxidoreductase | H(+) + UDP-N-acetyl-3-O-(1-carboxylatovinyl)-alpha-D-glucosamine + NADPH ⇌ NADP(+) + UDP-N-acetyl-alpha-D-muramate | intracellular | 1.1.1.158 | C663_1567 | -
N-acetylmuramate 6-phosphate hydro-lyase (N-acetyl-D-glucosamine 6-phosphate forming) | (R)-lactate + N-acetyl-D-glucosamine 6-phosphate ⇌ N-acetyl-beta-muramate 6-phosphate + H2O | intracellular | 4.2.1.126 | C663_0169 | -
CDPglucose 4,6-hydro-lyase | CDP-4-dehydro-6-deoxy-D-glucose(2-) + H2O ⇌ CDP-D-glucose(2-) | intracellular | 4.2.1.45 | C663_0754 | -
phosphoenolpyruvate:N-acetyl-D-mannosamine-6-phosphate C-(1-carboxyvinyl)transferase (phosphate-hydrolysing, 2-carboxy-2-oxoethyl-forming) | N-acetyl-D-mannosamine-6-phosphate + H2O + phosphoenolpyruvate ⇌ N-acetylneuraminate-9-phosphate + phosphate | intracellular | 2.5.1.56, 2.5.1.57 | C663_3694 | -
D-xylose xylohydrolase | H2O + 1,4-beta-D-Xylan ⇌ D-xylose + 1,4-beta-D-Xylan | intracellular | 3.2.1.37 | C663_1813 | -
alpha-L-arabinan arabinofuranohydrolase | H2O + Arabinan ⇌ L-arabinopyranose + Arabinan | intracellular | 3.2.1.55 | C663_1872 or C663_2695 or C663_2717 | -

Genes: C663_2096, C663_2994, C663_0954, C663_2369, C663_1874, C663_2934, C663_2935, C663_3443, C663_3514, C663_2538, C663_2539, C663_0569, C663_0635, C663_0570, C663_1233, C663_3473, C663_3802, C663_3727, C663_0177, C663_0224, C663_0988, C663_3391, C663_1813, C663_0753, C663_2946, C663_0051, C663_3452, C663_3390, C663_0176, C663_3575, C663_3610, C663_1567, C663_3694, C663_0169, C663_3267, C663_0165, C663_1432, C663_0794, C663_0754, C663_1872, C663_2695, C663_2717

Subsystem: Amino sugar and nucleotide sugar metabolism